Aminosugar metabolism in an organism or community that the file does not name
Subsystem of iSG676_ce (TrinhLab/ctherm-gem), a genome-scale metabolic model of an organism or community that the file does not name. It holds 4 reactions and 8 genes.
The model file names no subsystems; reactions are grouped by the subsystem or pathway that their identifiers have in BiGG, VMH, KEGG or MetaCyc, so a group may be only a fragment of its pathway.

reaction | equation | compartment | EC | gene rule | PMID
UAG2EMA: UDP-N-acetyl-D-glucosamine 2-epimerase (Hydrolysis) | H2O + UDP-N-acetyl-D-glucosamine => N-Acetyl-D-mannosamine + H+ + UDP | cytosol | 3.2.1.183, 5.1.3.14, 5.1.3.7 | CLO1313_RS00970 or neuC [CLO1313_RS01165] | -
UAG4Ei: UDP-N-acetylglucosamine 4-epimerase | UDP-N-acetyl-D-glucosamine => UDP-N-acetyl-D-galactosamine | cytosol | 5.1.3.2, 5.1.3.7 | CLO1313_RS14705 or CLO1313_RS01190 or galE [CLO1313_RS10370] | -
ACNMCT: CTP:N-acylneuraminate cytidylyltransferase | N-Acetylneuraminate + CTP => CMP-N-acetylneuraminate + Diphosphate | cytosol | 2.7.7.43 | CLO1313_RS01160 | -
ACNAM9PL: N-Acetylneuraminate 9-phosphate pyruvate-lyase (pyruvate-phosphorylating) | N-Acetyl-D-mannosamine 6-phosphate + H2O + Phosphoenolpyruvate => N-Acetylneuraminate 9-phosphate + Phosphate | cytosol | 2.5.1.57 | pseI [CLO1313_RS14750] or neuB [CLO1313_RS01170] | -

Genes: CLO1313_RS00970, neuC, CLO1313_RS14705, CLO1313_RS01190, galE, CLO1313_RS01160, pseI, neuB